Pathway: beta-Alanine metabolism - Nocardioides sp. LMS-CY
KEGG pathway nocl00410
Organism: Nocardioides sp. LMS-CY (Prokaryotes > Bacteria > Actinomycetota > Nocardioides)
The steps and any description are KEGG's general ones. This genome's genes are matched to them by orthology.
Only part of this genome's gene assignments is listed here.
Class: Metabolism > Metabolism of other amino acids

Reactions
  Propenoyl-CoA <=> 3-Hydroxypropionyl-CoA. 3-Hydroxypropionyl-CoA <=> Propenoyl-CoA + H2O (R03045, EC 4.2.1.17). Catalysed by enoyl-CoA hydratase: KM427_17860, KM427_19025, KM427_20975; 3-hydroxyacyl-CoA dehydrogenase / enoyl-CoA hydratase / 3-hydroxybutyryl-CoA epimerase: KM427_24580.
  3-Oxopropanoate => Acetyl-CoA. 3-Oxopropanoate + CoA + NAD+ <=> Acetyl-CoA + CO2 + NADH + H+ (R00705, EC 1.2.1.18, 1.2.1.27). Catalysed by malonate-semialdehyde dehydrogenase (acetylating) / methylmalonate-semialdehyde dehydrogenase: KM427_24960.
  3-Oxopropanoate => Acetyl-CoA. 3-Oxopropanoate + CoA + NADP+ <=> Acetyl-CoA + CO2 + NADPH + H+ (R00706, EC 1.2.1.18). Catalysed by malonate-semialdehyde dehydrogenase (acetylating) / methylmalonate-semialdehyde dehydrogenase: KM427_24960.
  beta-Alanine <=> 3-Oxopropanoate. beta-Alanine + 2-Oxoglutarate <=> 3-Oxopropanoate + L-Glutamate (R00908, EC 2.6.1.19). Catalysed by 4-aminobutyrate aminotransferase / (S)-3-amino-2-methylpropionate transaminase / 5-aminovalerate transaminase: gabT (KM427_03245), gabT (KM427_10235).
  L-Aspartate => beta-Alanine. L-Aspartate <=> beta-Alanine + CO2 (R00489, EC 4.1.1.11). Catalysed by aspartate 1-decarboxylase: KM427_03750.
  3-Aminopropanal => beta-Alanine. 3-Aminopropanal + NAD+ + H2O <=> beta-Alanine + NADH + H+ (R00904, EC 1.2.1.3). Catalysed by aldehyde dehydrogenase (NAD+): KM427_07545.
  4-Aminobutyraldehyde => 4-Aminobutanoate. 4-Aminobutyraldehyde + NAD+ + H2O <=> 4-Aminobutanoate + NADH + H+ (R02549, EC 1.2.1.3). Catalysed by aldehyde dehydrogenase (NAD+): KM427_07545.
